One subsystem of AGORA2 Acinetobacter baumannii NIPH 1734, a genome-scale metabolic model of Acinetobacter baumannii NIPH 1734, version 2.01: 12 reactions and 10 genes.

1. adenylsuccinate lyase, EC 4.3.2.2
   N6-(1,2-Dicarboxyethyl)-AMP <=> AMP + Fumarate  (cytosol)
   Genes: F976_RS09785

2. adenylosuccinate lyase, EC 4.3.2.2
   (S)-2-[5-Amino-1-(5-phospho-D-ribosyl)imidazole-4-carboxamido]succinate <=> 5-Amino-1-(5-Phospho-D-ribosyl)imidazole-4-carboxamide + Fumarate  (cytosol)
   Genes: F976_RS09785

3. Phosphoribosylaminoimidazolecarboxamide Formyltransferase, EC 2.1.2.3
   10-Formyltetrahydrofolate + 5-Amino-1-(5-Phospho-D-ribosyl)imidazole-4-carboxamide <=> 5-Formamido-1-(5-phospho-D-ribosyl)imidazole-4-carboxamide + 5,6,7,8-Tetrahydrofolate  (cytosol)
   Genes: 1217644.3.1265_12.peg

4. IMP Cyclohydrolase, EC 2.1.2.3, 3.5.4.10
   H2O + IMP <=> 5-Formamido-1-(5-phospho-D-ribosyl)imidazole-4-carboxamide  (cytosol)
   Genes: 1217644.3.1265_12.peg

5. Glutamine Phosphoribosyldiphosphate Amidotransferase, EC 2.4.2.14
   L-glutamine + H2O + 5-Phospho-alpha-D-ribose 1-diphosphate => L-glutamate + Diphosphate + 5-Phospho-beta-D-ribosylamine  (cytosol)
   Genes: 1217644.3.1202.peg

6. phosphoribosylglycinamide synthetase, EC 6.3.4.13
   ATP + Glycine + 5-Phospho-beta-D-ribosylamine => ADP + N1-(5-Phospho-D-ribosyl)glycinamide + H+ + phosphate  (cytosol)
   Genes: 1217644.3.1264.peg

7. phosphoribosylglycinamide formyltransferase, irreversible, EC 2.1.2.2
   10-Formyltetrahydrofolate + N1-(5-Phospho-D-ribosyl)glycinamide => N2-Formyl-N1-(5-phospho-D-ribosyl)glycinamide + H+ + 5,6,7,8-Tetrahydrofolate  (cytosol)
   Genes: 1217644.3.870_3.peg

8. Phosphoribosylformylglycinamidine Synthase, EC 6.3.5.3
   ATP + N2-Formyl-N1-(5-phospho-D-ribosyl)glycinamide + L-glutamine + H2O => ADP + 2-(Formamido)-N1-(5-phospho-D-ribosyl)acetamidine + L-glutamate + H+ + phosphate  (cytosol)
   Genes: 1217644.3.892_5_6.peg or 1217644.3.892_5_6.peg

9. phosphoribosylaminoimidazole synthase, EC 6.3.3.1
   ATP + 2-(Formamido)-N1-(5-phospho-D-ribosyl)acetamidine => ADP + 5-amino-1-(5-phospho-D-ribosyl)imidazole + 2 H+ + phosphate  (cytosol)
   Genes: 1217644.3.871_8.peg

10. Phosphoribosylaminoimidazole carboxylase, EC 4.1.1.21
   5-amino-1-(5-phospho-D-ribosyl)imidazole + ATP + Bicarbonate => 5-amino-1-(5-phospho-D-ribosyl)imidazole-4-carboxylate + ADP + H+ + phosphate  (cytosol)
   Genes: 1217644.3.49_9.peg

11. phosphoribosylaminoimidazolesuccinocarboxamide synthase, EC 6.3.2.6
   5-amino-1-(5-phospho-D-ribosyl)imidazole-4-carboxylate + L-aspartate + ATP => (S)-2-[5-Amino-1-(5-phospho-D-ribosyl)imidazole-4-carboxamido]succinate + ADP + H+ + phosphate  (cytosol)
   Genes: 1217644.3.103_10.peg

12. GAR transformylase-T, EC 2.1.2.-
   ATP + Formate + N1-(5-Phospho-D-ribosyl)glycinamide => ADP + N2-Formyl-N1-(5-phospho-D-ribosyl)glycinamide + H+ + phosphate  (cytosol)
   Genes: F976_RS15245

Genes: F976_RS09785, 1217644.3.1265_12.peg, 1217644.3.49_9.peg, 1217644.3.870_3.peg, F976_RS15245, 1217644.3.1202.peg, 1217644.3.1264.peg, 1217644.3.871_8.peg, 1217644.3.103_10.peg, 1217644.3.892_5_6.peg

Subsystem: Purine synthesis